ecModel_batch (SysBioChalmers/EnzymeConstrained_humanModels): Terpenoid backbone biosynthesis
Organism: Homo sapiens
22 reactions and 14 genes.

1. (arm)
   acetoacetyl-CoA + acetyl-CoA + H2O → pmet_HMR_1573  (mitochondria)
   Genes: HMGCS1 or HMGCS2

2. (No1)
   0.0066613 prot_Q01581 [extracellular] + pmet_HMR_1573 [mitochondria] → CoA [mitochondria] + H+ [mitochondria] + HMG-CoA [mitochondria]
   Genes: HMGCS1

3. (No2)
   0.0066613 prot_P54868 [extracellular] + pmet_HMR_1573 [mitochondria] → CoA [mitochondria] + H+ [mitochondria] + HMG-CoA [mitochondria]
   Genes: HMGCS2

4. (arm)
   farnesyl-PP + 7 isopentenyl-pPP → pmet_HMR_6901  (cytosol)
   Genes: PDSS1 or PDSS2

5. (No1)
   pmet_HMR_6901 [cytosol] + 2.4155e-05 prot_Q5T2R2 [extracellular] → all-trans-decaprenyl-diphosphate [cytosol] + 7 PPi [cytosol]
   Genes: PDSS1

6. (No2)
   pmet_HMR_6901 [cytosol] + 2.4155e-05 prot_Q86YH6 [extracellular] → all-trans-decaprenyl-diphosphate [cytosol] + 7 PPi [cytosol]
   Genes: PDSS2

7. (No1)
   4-hydroxybenzoate [mitochondria] + all-trans-decaprenyl-diphosphate [mitochondria] + 0.036619 prot_Q96H96 [extracellular] → 3-decaprenyl-4-hydroxybenzoate [mitochondria] + PPi [mitochondria]
   Genes: COQ2

8. (No1)
   3-decaprenyl-4-hydroxybenzoate [mitochondria] + H+ [mitochondria] + NADPH [mitochondria] + O2 [mitochondria] + 1.177e-05 prot_Q9Y2Z9 [extracellular] → 3,4-dihydroxy-5-all-trans-decaprenylbenzoate [mitochondria] + H2O [mitochondria] + NADP+ [mitochondria]
   Genes: COQ6

9. (No1)
   3,4-dihydroxy-5-all-trans-decaprenylbenzoate [mitochondria] + SAM [mitochondria] + 3.1566e-06 prot_Q9NZJ6 [extracellular] → 3-methoxy-4-hydroxy-5-all-trans-decaprenylbenzoate [mitochondria] + H+ [mitochondria] + SAH [mitochondria]
   Genes: COQ3

10. HMR_6906, EC 4.1.1.-
   3-methoxy-4-hydroxy-5-all-trans-decaprenylbenzoate + H+ → 2-methoxy-6-(all-trans-decaprenyl)phenol + CO2  (mitochondria)

11. (No1)
   2-methoxy-6-(all-trans-decaprenyl)phenol [mitochondria] + 3 H+ [mitochondria] + NADPH [mitochondria] + O2 [mitochondria] + 1.177e-05 prot_Q9Y2Z9 [extracellular] → 2-methoxy-6-all trans-decaprenyl-2-methoxy-1,4-benzoquinol [mitochondria] + H2O [mitochondria] + NADP+ [mitochondria]
   Genes: COQ6

12. (No1)
   2-methoxy-6-all trans-decaprenyl-2-methoxy-1,4-benzoquinol [mitochondria] + SAM [mitochondria] + 3.1566e-06 prot_Q5HYK3 [extracellular] → 6-methoxy-3-methyl-2-all-trans-decaprenyl-1,4-benzoquinol [mitochondria] + H+ [mitochondria] + SAH [mitochondria]
   Genes: COQ5

13. (No1)
   6-methoxy-3-methyl-2-all-trans-decaprenyl-1,4-benzoquinol [mitochondria] + H+ [mitochondria] + NADPH [mitochondria] + O2 [mitochondria] + 1.177e-05 prot_Q99807 [extracellular] → 3-demethylubiquinol-10 [mitochondria] + H2O [mitochondria] + NADP+ [mitochondria]
   Genes: COQ7

14. (No1)
   3-demethylubiquinol-10 [mitochondria] + SAM [mitochondria] + 3.1566e-06 prot_Q9NZJ6 [extracellular] → 2 H+ [mitochondria] + SAH [mitochondria] + ubiquinol [mitochondria]
   Genes: COQ3

15. HMR_7165
   cysteine → L-cysteine + H2O  (cytosol)

16. (arm)
   L-cysteine + farnesyl-PP → pmet_HMR_7166  (cytosol)
   Genes: FNTA or FNTB

17. (No1)
   pmet_HMR_7166 [cytosol] + 0.00042088 prot_P49354 [extracellular] → PPi [cytosol] + S-farnesyl-protein [cytosol]
   Genes: FNTA

18. (No1)
   H2O [cytosol] + S-farnesyl-protein [cytosol] + 1.7841e-06 prot_O75844 [extracellular] → S-farnesyl-L-cysteine [cytosol]
   Genes: ZMPSTE24

19. (No1)
   S-farnesyl-L-cysteine [cytosol] + SAM [cytosol] + 0.00022222 prot_O60725 [extracellular] → S-farnesyl-L-cysteine-methyl ester [cytosol] + H+ [cytosol] + SAH [cytosol]
   Genes: ICMT

20. HMR_7169
   S-farnesyl-L-cysteine-methyl ester + H2O → farnesylcysteine  (cytosol)

21. (No1)
   farnesylcysteine [cytosol] + H2O [cytosol] + O2 [cytosol] + 2.0886 prot_Q9UHG3 [extracellular] → 2-trans,6-trans-farnesal [cytosol] + cysteine [cytosol] + H2O2 [cytosol]
   Genes: PCYOX1

22. (No2)
   pmet_HMR_7166 [cytosol] + 0.00042088 prot_P49356 [extracellular] → PPi [cytosol] + S-farnesyl-protein [cytosol]
   Genes: FNTB